Alanine, aspartate and glutamate metabolism in Lacticaseibacillus rhamnosus
Subsystem of Lactobacillus rhamnosus strain Lrh13 (Tjmoutinho/Lactobacillus), a genome-scale metabolic model of Lacticaseibacillus rhamnosus. It holds 12 reactions and 13 genes.
The model file names no subsystems; reactions are grouped by the subsystem or pathway that their identifiers have in BiGG, VMH, KEGG or MetaCyc, so a group may be only a fragment of its pathway.

1. Succinate-semialdehyde:NADP+ oxidoreductase, EC 1.2.1.16, 1.2.1.79
   H2O + NADP + 4-Oxobutanoate → NADPH + Succinate + 2 H+  (cytosol)
   Genes: 47715_._168_._peg_._2031

2. N-Acetyl-L-aspartate amidohydrolase, EC 3.5.1.15
   H2O + N-Acetyl-L-aspartate ⇌ Acetate + L-Aspartate  (cytosol)
   Genes: 47715_._168_._peg_._856

3. L-Aspartate:2-oxoglutarate aminotransferase, EC 2.6.1.1
   2-Oxoglutarate + L-Aspartate ⇌ L-Glutamate + Oxaloacetate  (cytosol)
   Genes: 47715_._168_._peg_._1826 or 47715_._168_._peg_._1910

4. L-Glutamate:ammonia ligase (ADP-forming), EC 6.3.1.2
   ATP + NH3 + L-Glutamate → ADP + Phosphate + L-Glutamine + H+  (cytosol)
   Genes: 47715_._168_._peg_._681

5. L-Glutamate:NADP+ oxidoreductase (transaminating), EC 1.4.1.13
   NADP + 2 L-Glutamate ⇌ NADPH + 2-Oxoglutarate + L-Glutamine + H+  (cytosol)
   Genes: 47715_._168_._peg_._2155 and 47715_._168_._peg_._2156

6. L-Glutamate:NADP+ oxidoreductase (deaminating), EC 1.4.1.3, 1.4.1.4
   H2O + NADP + L-Glutamate ⇌ NADPH + NH3 + 2-Oxoglutarate + H+  (cytosol)
   Genes: 47715_._168_._peg_._805

7. L-Citrulline:L-aspartate ligase (AMP-forming), EC 6.3.4.5
   ATP + L-Aspartate + Citrulline ⇌ PPi + AMP + 2 H+ + L-Argininosuccinate  (cytosol)
   Genes: 47715_._168_._peg_._912

8. 2-(Nomega-L-arginino)succinate arginine-lyase (fumarate-forming), EC 4.3.2.1
   L-Argininosuccinate ⇌ L-Arginine + Fumarate  (cytosol)
   Genes: 47715_._168_._peg_._913

9. L-Aspartate ammonia-lyase, EC 3.5.1.38, 4.3.1.1
   L-Aspartate ⇌ NH3 + Fumarate  (cytosol)
   Genes: 47715_._168_._peg_._2419

10. Succinate-semialdehyde:NAD+ oxidoreductase, EC 1.2.1.16, 1.2.1.24
   H2O + NAD + 4-Oxobutanoate → NADH + Succinate + 2 H+  (cytosol)
   Genes: 47715_._168_._peg_._2031

11. Carbon-dioxide:ammonia ligase (ADP-forming,carbamate-phosphorylating), EC 6.3.4.16, 6.3.4.16-
   H2O + 2 ATP + CO2 + NH3 ⇌ 2 ADP + Phosphate + 3 H+ + Carbamoylphosphate  (cytosol)
   Genes: 47715_._168_._peg_._2139

12. L-Asparagine amidohydrolase, EC 3.5.1.1, 3.5.1.38
   H2O + L-Asparagine → NH3 + L-Aspartate  (cytosol)
   Genes: 47715_._168_._peg_._2280